Two-component system - Salmonella enterica subsp. enterica serovar Paratyphi B
KEGG pathway spq02020
Organism: Salmonella enterica subsp. enterica serovar Paratyphi B (Prokaryotes > Bacteria > Enterobacteria > Salmonella)
The steps and any description are KEGG's general ones. This genome's genes are matched to them by orthology.
Class: Environmental Information Processing > Signal transduction

## Interactions and regulation (reference wiring, genes placed by orthology)
Orthophosphate is linked to SPAB_03191 [phoR] (relation type not given).
SPAB_03191 [phoR] activates SPAB_03192 [phoB] by phosphorylation.
Nitrate/Nitrite is linked to SPAB_01465 [narX] and SPAB_00470 [narQ] (relation type not given).
SPAB_01465 [narX] activates SPAB_01464 [narL] by phosphorylation.
SPAB_01464 [narL] represses expression of SPAB_05474 [frdA], SPAB_05473 [frdB], SPAB_05472 [frdC] and SPAB_05471 [frdD].
SPAB_01464 [narL] induces expression of SPAB_01469 [narG]/SPAB_01716 [narG], SPAB_01470 [narH]/SPAB_01714 [narH], SPAB_01471 [narJ]/SPAB_01713 [narJ], SPAB_01472 [narI]/SPAB_01712 [narI], SPAB_01729 [fdnH] and SPAB_01730 [fdnI].
SPAB_00470 [narQ] activates SPAB_00746 [narP] and SPAB_01464 [narL] by phosphorylation.
SPAB_00746 [narP] induces expression of SPAB_01729 [fdnH] and SPAB_01730 [fdnI].
Magnesium cation is linked to SPAB_02284 [phoQ] (relation type not given).
SPAB_02284 [phoQ] activates SPAB_02283 [phoP] by phosphorylation.
SPAB_02283 [phoP] induces expression of SPAB_02122 [pagC], SPAB_01333 [pagO], SPAB_02125 [pagD], SPAB_00570 [pgtE] and SPAB_05331 [phoN].
Polymyxin B is linked to SPAB_02284 [phoQ] (relation type not given).
Potassium cation is linked to SPAB_04357 [envZ] (relation type not given).
SPAB_04357 [envZ] activates SPAB_04358 [ompR] by phosphorylation.
SPAB_04358 [ompR] induces expression of SPAB_00722 [ompC] and SPAB_02513 [ompF].
D-Glucose 6-phosphate is linked to SPAB_00813 [uhpC]/SPAB_04709 [uhpC] (relation type not given).
SPAB_00813 [uhpC]/SPAB_04709 [uhpC] activates SPAB_04710 [uhpB].
SPAB_04710 [uhpB] activates SPAB_04711 [uhpA] by phosphorylation.
SPAB_04711 [uhpA] induces expression of SPAB_04708 [uhpT].
SPAB_01848 [rstB] activates SPAB_01843 [rstA] by phosphorylation.
SPAB_05030 [cpxA] activates SPAB_05031 [cpxR] by phosphorylation.
SPAB_05031 [cpxR] induces expression of SPAB_00267 [degP] and SPAB_04029 [mzrA].
SPAB_04029 [mzrA] activates SPAB_04357 [envZ].
SPAB_05767 [creC] activates SPAB_05766 [creB] by phosphorylation.
D-Glucose is linked to the complex of SPAB_00718 [rcsC] + SPAB_00310 [rcsF] (relation type not given).
The complex of SPAB_00718 [rcsC] + SPAB_00310 [rcsF] activates SPAB_00720 [rcsD] by phosphorylation.
SPAB_00720 [rcsD] activates the complex of SPAB_01166 [rcsA] + SPAB_00719 [rcsB] by phosphorylation.
SPAB_01206 [sdiA] activates SPAB_01209 [uvrY].
SPAB_03513 [csrA] induces expression of SPAB_03679 [barA].
SPAB_03679 [barA] activates SPAB_01209 [uvrY] by phosphorylation.
Fe3+ is linked to SPAB_05291 [basS] (relation type not given).
SPAB_05291 [basS] activates SPAB_05292 [basR] by phosphorylation.
SPAB_05292 [basR] induces expression of SPAB_00684 [arnB].
SPAB_00894 [baeS] activates SPAB_00893 [baeR] by phosphorylation.
SPAB_00893 [baeR] induces expression of SPAB_00895 [mdtD] and SPAB_00469 [acrD].
SPAB_00893 [baeR] represses expression of SPAB_00899 [mdtA], SPAB_00897 [mdtB] and SPAB_00896 [mdtC].
Trimethylamine N-oxide is linked to SPAB_04762 [torS] (relation type not given).
SPAB_04762 [torS] activates SPAB_04760 [torR] by phosphorylation.
SPAB_04760 [torR] induces expression of SPAB_04759 [torC], SPAB_04758 [torA] and SPAB_04757 [torD].
L-Noradrenaline/L-Adrenaline activates SPAB_03968 [qseC].
SPAB_03968 [qseC] activates SPAB_03966 [qseB] by phosphorylation.
SPAB_03966 [qseB] induces expression of SPAB_01193 [fliC]/SPAB_03439 [fliC], SPAB_01198 [fliA], SPAB_01237 [motA], SPAB_01234 [flhD] and SPAB_01235 [flhC].
Potassium cation activates SPAB_02833 [kdpD].
SPAB_02833 [kdpD] activates SPAB_02834 [kdpE] by phosphorylation.
SPAB_02834 [kdpE] induces expression of SPAB_02830 [kdpA], SPAB_02831 [kdpB] and SPAB_02832 [kdpC].
Ubiquinone/Menaquinone/2-Demethylmenaquinone inhibits SPAB_04147 [arcB].
SPAB_04147 [arcB] activates SPAB_05779 [arcA] by phosphorylation.
SPAB_03458 [tctE] activates SPAB_03459 [tctD] by phosphorylation.
SPAB_03459 [tctD] induces expression of SPAB_03463 [tctA], SPAB_03462 [tctB] and SPAB_03461 [tctC].
SPAB_00274 [glnD] activates SPAB_00367 [glnB].
SPAB_00367 [glnB] activates SPAB_04969 [glnL].
SPAB_04969 [glnL] activates SPAB_04968 [glnG] by phosphorylation.
SPAB_04968 [glnG] induces expression of SPAB_04970 [glnA].
Zinc cation/Lead is linked to SPAB_05163 [zraS] (relation type not given).
SPAB_05163 [zraS] activates SPAB_05164 [zraR] by phosphorylation.
SPAB_05164 [zraR] induces expression of SPAB_05162 [zraP].
Nitrogen is linked to SPAB_04969 [glnL] (relation type not given).
SPAB_00566 [pgtC] activates SPAB_00568 [pgtB].
SPAB_00568 [pgtB] activates SPAB_00569 [pgtA] by phosphorylation.
SPAB_00569 [pgtA] induces expression of SPAB_00564 [pgtP].
L-Noradrenaline/L-Adrenaline is linked to SPAB_03968 [qseC] (relation type not given).
SPAB_03968 [qseC] indirectly activates SPAB_00364 [glrK].
SPAB_00364 [glrK] activates the complex of SPAB_00366 [glrR] + SPAB_04138 [rpoN] by phosphorylation.
The complex of SPAB_00366 [glrR] + SPAB_04138 [rpoN] induces expression of SPAB_00363 [glmY].
The complex of SPAB_01239 [cheA] + SPAB_04014 [aer] group (SPAB_04014 [aer], SPAB_05704 [tsr], SPAB_01241 [tar], SPAB_04012 [tar], SPAB_01653 [trg], SPAB_03935 [mcp], SPAB_04442 [mcp]) + SPAB_01240 [cheW] activates SPAB_01244 [cheY], SPAB_01243 [cheB] and SPAB_00667 [cheV] by phosphorylation.
SPAB_01243 [cheB] inhibits SPAB_04014 [aer] group by demethylation.
SPAB_01242 [cheR] activates SPAB_04014 [aer] group by methylation.
Citrate is linked to SPAB_00064 [dpiB]/SPAB_02933 [dpiB] (relation type not given).
SPAB_00064 [dpiB]/SPAB_02933 [dpiB] activates SPAB_00063 [dpiA]/SPAB_02932 [dpiA] by phosphorylation.
SPAB_00063 [dpiA]/SPAB_02932 [dpiA] induces expression of SPAB_00069 [citC]/SPAB_02936 [citC], SPAB_00071 [citD]/SPAB_02937 [citD], SPAB_00072 [citE]/SPAB_02938 [citE], SPAB_00073 [citF]/SPAB_02939 [citF], SPAB_00074 [citX]/SPAB_02940 [citX], SPAB_00075 [citG]/SPAB_02941 [citG] and SPAB_02942 [citT].
Fumarate is linked to SPAB_05308 [dcuS] (relation type not given).
SPAB_05308 [dcuS] activates SPAB_05307 [dcuR] by phosphorylation.
SPAB_05307 [dcuR] induces expression of SPAB_04468 [dcuB]/SPAB_05303 [dcuB].
Tetrathionate is linked to SPAB_01942 [ttrS] (relation type not given).
SPAB_01942 [ttrS] activates SPAB_01941 [ttrR] by phosphorylation.
SPAB_01941 [ttrR] induces expression of SPAB_01945 [ttrA], SPAB_01943 [ttrB] and SPAB_01944 [ttrC].
SPAB_01934 [ssrA] activates SPAB_01935 [ssrB] by phosphorylation.
SPAB_01935 [ssrB] induces expression of SPAB_01934 [ssrA] and SPAB_01935 [ssrB].
Pyruvate activates SPAB_00861 [btsS].
SPAB_00861 [btsS] activates SPAB_00862 [btsR] by phosphorylation.
SPAB_00862 [btsR] induces expression of SPAB_05702 [btsT].
SPAB_02357 [flgM] inhibits SPAB_01198 [fliA].

## Genes
SPAB_03191: hypothetical protein [K07636; EC 2.7.13.3]
SPAB_03192: hypothetical protein [K07657]
SPAB_04798: hypothetical protein [K02040]
SPAB_02284: hypothetical protein [K07637; EC 2.7.13.3]
SPAB_02283: hypothetical protein [K07660]
SPAB_02122: hypothetical protein [K07804]
SPAB_01333: hypothetical protein [K07790]
SPAB_02125: hypothetical protein [K07805]
SPAB_00570: hypothetical protein [K08477; EC 3.4.21.-]
SPAB_05331: hypothetical protein [K09474; EC 3.1.3.2]
SPAB_04357: hypothetical protein [K07638; EC 2.7.13.3]
SPAB_04358: hypothetical protein [K07659]
SPAB_00722: hypothetical protein [K09475]
SPAB_02513: hypothetical protein [K09476]
SPAB_05030: hypothetical protein [K07640; EC 2.7.13.3]
SPAB_05031: hypothetical protein [K07662]
SPAB_04029: hypothetical protein [K25864]
SPAB_01848: hypothetical protein [K07639; EC 2.7.13.3]
SPAB_01843: hypothetical protein [K07661]
SPAB_00267: hypothetical protein [K04771; EC 3.4.21.107]
SPAB_05767: hypothetical protein [K07641; EC 2.7.13.3]
SPAB_05766: hypothetical protein [K07663]
SPAB_00894: hypothetical protein [K07642; EC 2.7.13.3]
SPAB_00893: hypothetical protein [K07664]
SPAB_00899: hypothetical protein [K07799]
SPAB_00897: hypothetical protein [K07788]
SPAB_00896: hypothetical protein [K07789]
SPAB_00895: hypothetical protein [K18326]
SPAB_00469: hypothetical protein [K18324]
SPAB_05291: hypothetical protein [K07643; EC 2.7.13.3]
SPAB_05292: hypothetical protein [K07771]
SPAB_00684: hypothetical protein [K07806; EC 2.6.1.87]
SPAB_03968: hypothetical protein [K07645; EC 2.7.13.3]
SPAB_03966: hypothetical protein [K07666]
SPAB_01234: hypothetical protein [K02403]
SPAB_01235: hypothetical protein [K02402]
SPAB_01193: hypothetical protein [K02406]
SPAB_03439: hypothetical protein [K02406]
SPAB_01198: hypothetical protein [K02405]
SPAB_01237: hypothetical protein [K02556]
SPAB_02833: hypothetical protein [K07646; EC 2.7.13.3]
SPAB_02834: hypothetical protein [K07667]
SPAB_02830: hypothetical protein [K01546]
SPAB_02831: hypothetical protein [K01547; EC 7.2.2.6]
SPAB_02832: hypothetical protein [K01548]
SPAB_04762: hypothetical protein [K07647; EC 2.7.13.3]
SPAB_04760: hypothetical protein [K07772]
SPAB_04759: hypothetical protein [K03532]
SPAB_04758: hypothetical protein [K07811; EC 1.7.2.3]
SPAB_04757: hypothetical protein [K03533]
SPAB_04147: hypothetical protein [K07648; EC 2.7.13.3]
SPAB_05779: hypothetical protein [K07773]
SPAB_03458: hypothetical protein [K07649; EC 2.7.13.3]
SPAB_03459: hypothetical protein [K07774]
SPAB_03463: hypothetical protein [K07793]
SPAB_03462: hypothetical protein [K07794]
SPAB_03461: hypothetical protein [K07795]
SPAB_04777: hypothetical protein [K02313]
SPAB_01685: hypothetical protein [K08641; EC 3.4.13.22]
SPAB_02979: hypothetical protein [K19611]
SPAB_03448: hypothetical protein [K19611]
SPAB_00064: hypothetical protein [K07700; EC 2.7.13.3]
SPAB_02933: hypothetical protein [K07700; EC 2.7.13.3]
SPAB_00063: hypothetical protein [K07702]
SPAB_02932: hypothetical protein [K07702]
SPAB_00069: hypothetical protein [K01910; EC 6.2.1.22]
SPAB_02936: hypothetical protein [K01910; EC 6.2.1.22]
SPAB_00071: hypothetical protein [K01646]
SPAB_02937: hypothetical protein [K01646]
SPAB_00072: hypothetical protein [K01644; EC 4.1.3.34]
SPAB_02938: hypothetical protein [K01644; EC 4.1.3.34]
SPAB_00073: hypothetical protein [K01643; EC 2.8.3.10]
SPAB_02939: hypothetical protein [K01643; EC 2.8.3.10]
SPAB_00074: hypothetical protein [K05964; EC 2.7.7.61]
SPAB_02940: hypothetical protein [K05964; EC 2.7.7.61]
SPAB_00075: hypothetical protein [K05966; EC 2.4.2.52]
SPAB_02941: hypothetical protein [K05966; EC 2.4.2.52]
SPAB_02942: hypothetical protein [K09477]
SPAB_05308: hypothetical protein [K07701; EC 2.7.13.3]
SPAB_05307: hypothetical protein [K07703]
SPAB_04468: hypothetical protein [K07792]
SPAB_05303: hypothetical protein [K07792]
SPAB_01733: hypothetical protein [K00027; EC 1.1.1.38]
SPAB_00861: hypothetical protein [K27882; EC 2.7.13.3]
SPAB_00862: hypothetical protein [K27883]
SPAB_05702: hypothetical protein [K23676]
SPAB_00352: hypothetical protein [K08177]
SPAB_01465: hypothetical protein [K07673; EC 2.7.13.3]
SPAB_01464: hypothetical protein [K07684]
SPAB_00470: hypothetical protein [K07674; EC 2.7.13.3]
SPAB_00746: hypothetical protein [K07685]
SPAB_01469: hypothetical protein [K00370; EC 1.7.5.1, 1.7.99.-]
SPAB_01716: hypothetical protein [K00370; EC 1.7.5.1, 1.7.99.-]
SPAB_01470: hypothetical protein [K00371; EC 1.7.5.1, 1.7.99.-]
SPAB_01714: hypothetical protein [K00371; EC 1.7.5.1, 1.7.99.-]
SPAB_01472: hypothetical protein [K00374; EC 1.7.5.1, 1.7.99.-]
SPAB_01712: hypothetical protein [K00374; EC 1.7.5.1, 1.7.99.-]
SPAB_01471: hypothetical protein [K00373]
SPAB_01713: hypothetical protein [K00373]
SPAB_01729: hypothetical protein [K08349]
SPAB_01730: hypothetical protein [K08350]
SPAB_05474: hypothetical protein [K00244; EC 1.3.5.1]
SPAB_05473: hypothetical protein [K00245; EC 1.3.5.1]
SPAB_05472: hypothetical protein [K00246]
SPAB_05471: hypothetical protein [K00247]
SPAB_00813: hypothetical protein [K07783]
SPAB_04709: hypothetical protein [K07783]
SPAB_04710: hypothetical protein [K07675; EC 2.7.13.3]
SPAB_04711: hypothetical protein [K07686]
SPAB_04708: hypothetical protein [K07784]
SPAB_00310: hypothetical protein [K06080]
SPAB_00718: hypothetical protein [K07677; EC 2.7.13.3]
SPAB_00720: hypothetical protein [K07676; EC 2.7.13.3]
SPAB_01166: hypothetical protein [K07781]
SPAB_00719: hypothetical protein [K07687]
SPAB_03679: hypothetical protein [K07678; EC 2.7.13.3]
SPAB_01209: hypothetical protein [K07689]
SPAB_01206: hypothetical protein [K07782]
SPAB_03513: hypothetical protein [K03563]
SPAB_03014: hypothetical protein [K07688]
SPAB_00029: hypothetical protein [K07346]
SPAB_00215: hypothetical protein [K07346]
SPAB_04522: hypothetical protein [K07346]
SPAB_05772: hypothetical protein [K07346]
SPAB_00030: hypothetical protein [K07347]
SPAB_00214: hypothetical protein [K07347]
SPAB_00230: hypothetical protein [K07347]
SPAB_00871: hypothetical protein [K07347]
SPAB_03263: hypothetical protein [K07347]
SPAB_03304: hypothetical protein [K07347]
SPAB_05771: hypothetical protein [K07347]
SPAB_00274: hypothetical protein [K00990; EC 2.7.7.59]
SPAB_00367: hypothetical protein [K04751]
SPAB_04969: hypothetical protein [K07708; EC 2.7.13.3]
SPAB_04968: hypothetical protein [K07712]
SPAB_04970: hypothetical protein [K01915; EC 6.3.1.2]
SPAB_05163: hypothetical protein [K07709; EC 2.7.13.3]
SPAB_05164: hypothetical protein [K07713]
SPAB_05162: hypothetical protein [K07803]
SPAB_03759: hypothetical protein [K00626; EC 2.3.1.9]
SPAB_00566: hypothetical protein [K08478]
SPAB_00568: hypothetical protein [K08475; EC 2.7.13.3]
SPAB_00569: hypothetical protein [K08476]
SPAB_00564: hypothetical protein [K11382]
SPAB_04490: hypothetical protein [K11103]
SPAB_04138: hypothetical protein [K03092]
SPAB_00364: hypothetical protein [K07711; EC 2.7.13.3]
SPAB_00366: hypothetical protein [K07715]
SPAB_00363: tke1 RNA [K15841]
SPAB_01434: hypothetical protein [K06282; EC 1.12.99.6]
SPAB_01765: hypothetical protein [K06282; EC 1.12.99.6]
SPAB_03932: hypothetical protein [K06282; EC 1.12.99.6]
SPAB_01433: hypothetical protein [K06281; EC 1.12.99.6]
SPAB_01766: hypothetical protein [K06281; EC 1.12.99.6]
SPAB_03929: hypothetical protein [K06281; EC 1.12.99.6]
SPAB_01432: hypothetical protein [K03620]
SPAB_01767: hypothetical protein [K03620]
SPAB_01242: hypothetical protein [K00575; EC 2.1.1.80]
SPAB_03935: hypothetical protein [K03406]
SPAB_04442: hypothetical protein [K03406]
SPAB_05704: hypothetical protein [K05874]
SPAB_01241: hypothetical protein [K05875]
SPAB_04012: hypothetical protein [K05875]
SPAB_01653: hypothetical protein [K05876]
SPAB_04014: hypothetical protein [K03776]
SPAB_01240: hypothetical protein [K03408]
SPAB_01239: hypothetical protein [K03407; EC 2.7.13.3]
SPAB_01244: hypothetical protein [K03413]
SPAB_01243: hypothetical protein [K03412; EC 3.1.1.61, 3.5.1.44]
SPAB_00667: hypothetical protein [K03415]
SPAB_03959: hypothetical protein [K11688]
SPAB_04564: hypothetical protein [K11688]
SPAB_05024: hypothetical protein [K11688]
SPAB_03960: hypothetical protein [K11689]
SPAB_04562: hypothetical protein [K11689]
SPAB_05023: hypothetical protein [K11689]
SPAB_03961: hypothetical protein [K11690]
SPAB_04563: hypothetical protein [K11690]
SPAB_05022: hypothetical protein [K11690]
SPAB_01942: hypothetical protein [K13040; EC 2.7.13.3]
SPAB_01941: hypothetical protein [K13041]
SPAB_01945: hypothetical protein [K08357]
SPAB_01943: hypothetical protein [K08358]
SPAB_01944: hypothetical protein [K08359]
SPAB_01934: hypothetical protein [K14978]
SPAB_01935: hypothetical protein [K14979]
SPAB_02888: hypothetical protein [K10004; EC 7.4.2.1]
SPAB_02887: hypothetical protein [K10002]
SPAB_02886: hypothetical protein [K10003]
SPAB_02884: hypothetical protein [K10001]
SPAB_04312: hypothetical protein [K10914]
SPAB_01779: hypothetical protein [K01425; EC 3.5.1.2]
SPAB_01428: hypothetical protein [K00425; EC 7.1.1.7]
SPAB_02787: hypothetical protein [K00425; EC 7.1.1.7]
SPAB_03237: hypothetical protein [K00425; EC 7.1.1.7]
SPAB_01427: hypothetical protein [K00426; EC 7.1.1.7]
SPAB_02786: hypothetical protein [K00426; EC 7.1.1.7]
SPAB_03236: hypothetical protein [K00426; EC 7.1.1.7]
SPAB_02785: hypothetical protein [K00424; EC 7.1.1.7]
SPAB_03977: hypothetical protein [K12340]
SPAB_00912: hypothetical protein [K01991]
SPAB_00913: hypothetical protein [K25307; EC 3.1.3.48]
SPAB_00914: hypothetical protein [K16692; EC 2.7.10.3]
SPAB_04865: hypothetical protein [K01791; EC 5.1.3.14]
SPAB_04866: hypothetical protein [K02472; EC 1.1.1.336]
SPAB_02733: hypothetical protein [K01051; EC 3.1.1.11]
SPAB_02357: hypothetical protein [K02398]
